A KEGG organism pathway
Organism: Limnospira fusiformis (Prokaryotes > Bacteria > Cyanobacteriota > Limnospira) (part 1 of 7)
Genes are placed on KEGG's reference pathway by orthology. The organism may not use every step.

[Reaction sequence 1]
(1) Acetyl-[acyl-carrier protein] + Malonyl-[acyl-carrier protein] <=> Acetoacetyl-[acp]. Acetyl-[acyl-carrier protein] + Malonyl-[acyl-carrier protein] <=> Acetoacetyl-[acp] + CO2 + Acyl-carrier protein (R04355, EC 2.3.1.179). Catalysed by 3-oxoacyl-[acyl-carrier-protein] synthase II: HFV01_17750, fabF (HFV01_26145).
(2) Acetoacetyl-[acp] <=> (3R)-3-Hydroxybutanoyl-[acyl-carrier protein]. (3R)-3-Hydroxybutanoyl-[acyl-carrier protein] + NADP+ <=> Acetoacetyl-[acp] + NADPH + H+ (R04533, EC 1.1.1.100). Catalysed by 3-oxoacyl-[acyl-carrier protein] reductase: fabG (HFV01_14515).
(3) (3R)-3-Hydroxybutanoyl-[acyl-carrier protein] <=> But-2-enoyl-[acyl-carrier protein]. (3R)-3-Hydroxybutanoyl-[acyl-carrier protein] <=> But-2-enoyl-[acyl-carrier protein] + H2O (R04428, EC 4.2.1.59). Catalysed by 3-hydroxyacyl-[acyl-carrier-protein] dehydratase: fabZ (HFV01_05820).
(4) But-2-enoyl-[acyl-carrier protein] <=> Butyryl-[acp]. Butyryl-[acp] + NAD+ <=> But-2-enoyl-[acyl-carrier protein] + NADH + H+ (R04429, EC 1.3.1.9). Catalysed by enoyl-[acyl-carrier protein] reductase I: fabI (HFV01_11690). Alternatively: Butyryl-[acp] + NADP+ <=> But-2-enoyl-[acyl-carrier protein] + NADPH + H+ (R04430, EC 1.3.1.10). Catalysed by enoyl-[acyl-carrier protein] reductase I: fabI.
(5) Butyryl-[acp] + Malonyl-[acyl-carrier protein] <=> 3-Oxohexanoyl-[acp]. Butyryl-[acp] + Malonyl-[acyl-carrier protein] <=> 3-Oxohexanoyl-[acp] + CO2 + Acyl-carrier protein (R04952, EC 2.3.1.179). Catalysed by 3-oxoacyl-[acyl-carrier-protein] synthase II: HFV01_17750, fabF.
(6) 3-Oxohexanoyl-[acp] <=> (3R)-3-Hydroxyhexanoyl-[acyl-carrier protein]. (3R)-3-Hydroxyhexanoyl-[acyl-carrier protein] + NADP+ <=> 3-Oxohexanoyl-[acp] + NADPH + H+ (R04953, EC 1.1.1.100). Catalysed by 3-oxoacyl-[acyl-carrier protein] reductase: fabG.
(7) (3R)-3-Hydroxyhexanoyl-[acyl-carrier protein] <=> trans-Hex-2-enoyl-[acp]. (3R)-3-Hydroxyhexanoyl-[acyl-carrier protein] <=> trans-Hex-2-enoyl-[acp] + H2O (R04954, EC 4.2.1.59). Catalysed by 3-hydroxyacyl-[acyl-carrier-protein] dehydratase: fabZ.
(8) trans-Hex-2-enoyl-[acp] <=> Hexanoyl-[acp]. Hexanoyl-[acp] + NAD+ <=> trans-Hex-2-enoyl-[acp] + NADH + H+ (R04955, EC 1.3.1.9). Catalysed by enoyl-[acyl-carrier protein] reductase I: fabI. Alternatively: Hexanoyl-[acp] + NADP+ <=> trans-Hex-2-enoyl-[acp] + NADPH + H+ (R04956, EC 1.3.1.10). Catalysed by enoyl-[acyl-carrier protein] reductase I: fabI.
(9) Hexanoyl-[acp] + Malonyl-[acyl-carrier protein] <=> 3-Oxooctanoyl-[acp]. Hexanoyl-[acp] + Malonyl-[acyl-carrier protein] <=> 3-Oxooctanoyl-[acp] + CO2 + Acyl-carrier protein (R04957, EC 2.3.1.179). Catalysed by 3-oxoacyl-[acyl-carrier-protein] synthase II: HFV01_17750, fabF.
(10) 3-Oxooctanoyl-[acp] <=> (3R)-3-Hydroxyoctanoyl-[acyl-carrier protein]. (3R)-3-Hydroxyoctanoyl-[acyl-carrier protein] + NADP+ <=> 3-Oxooctanoyl-[acp] + NADPH + H+ (R04536, EC 1.1.1.100). Catalysed by 3-oxoacyl-[acyl-carrier protein] reductase: fabG.
(11) (3R)-3-Hydroxyoctanoyl-[acyl-carrier protein] <=> trans-Oct-2-enoyl-[acp]. (3R)-3-Hydroxyoctanoyl-[acyl-carrier protein] <=> trans-Oct-2-enoyl-[acp] + H2O (R04537, EC 4.2.1.59). Catalysed by 3-hydroxyacyl-[acyl-carrier-protein] dehydratase: fabZ.
(12) trans-Oct-2-enoyl-[acp] <=> Octanoyl-[acp]. Octanoyl-[acp] + NAD+ <=> trans-Oct-2-enoyl-[acp] + NADH + H+ (R04958, EC 1.3.1.9). Catalysed by enoyl-[acyl-carrier protein] reductase I: fabI. Alternatively: Octanoyl-[acp] + NADP+ <=> trans-Oct-2-enoyl-[acp] + NADPH + H+ (R04959, EC 1.3.1.10). Catalysed by enoyl-[acyl-carrier protein] reductase I: fabI.
(13) Octanoyl-[acp] + Malonyl-[acyl-carrier protein] <=> 3-Oxodecanoyl-[acp]. Octanoyl-[acp] + Malonyl-[acyl-carrier protein] <=> 3-Oxodecanoyl-[acp] + CO2 + Acyl-carrier protein (R04960, EC 2.3.1.179). Catalysed by 3-oxoacyl-[acyl-carrier-protein] synthase II: HFV01_17750, fabF.
(14) 3-Oxodecanoyl-[acp] <=> (3R)-3-Hydroxydecanoyl-[acyl-carrier protein]. (3R)-3-Hydroxydecanoyl-[acyl-carrier protein] + NADP+ <=> 3-Oxodecanoyl-[acp] + NADPH (R04534, EC 1.1.1.100). Catalysed by 3-oxoacyl-[acyl-carrier protein] reductase: fabG.
(15) (3R)-3-Hydroxydecanoyl-[acyl-carrier protein] <=> trans-Dec-2-enoyl-[acp]. (3R)-3-Hydroxydecanoyl-[acyl-carrier protein] <=> trans-Dec-2-enoyl-[acp] + H2O (R04535, EC 4.2.1.59). Catalysed by 3-hydroxyacyl-[acyl-carrier-protein] dehydratase: fabZ.
(16) trans-Dec-2-enoyl-[acp] <=> Decanoyl-[acp]. Decanoyl-[acp] + NAD+ <=> trans-Dec-2-enoyl-[acp] + NADH + H+ (R04961, EC 1.3.1.9). Catalysed by enoyl-[acyl-carrier protein] reductase I: fabI. Alternatively: Decanoyl-[acp] + NADP+ <=> trans-Dec-2-enoyl-[acp] + NADPH + H+ (R04962, EC 1.3.1.10). Catalysed by enoyl-[acyl-carrier protein] reductase I: fabI.
(17) Decanoyl-[acp] + Malonyl-[acyl-carrier protein] <=> 3-Oxododecanoyl-[acp]. Decanoyl-[acp] + Malonyl-[acyl-carrier protein] <=> 3-Oxododecanoyl-[acp] + CO2 + Acyl-carrier protein (R04963, EC 2.3.1.179). Catalysed by 3-oxoacyl-[acyl-carrier-protein] synthase II: HFV01_17750, fabF.
(18) 3-Oxododecanoyl-[acp] <=> (3R)-3-Hydroxydodecanoyl-[acyl-carrier protein]. (3R)-3-Hydroxydodecanoyl-[acyl-carrier protein] + NADP+ <=> 3-Oxododecanoyl-[acp] + NADPH + H+ (R04964, EC 1.1.1.100). Catalysed by 3-oxoacyl-[acyl-carrier protein] reductase: fabG.
(19) (3R)-3-Hydroxydodecanoyl-[acyl-carrier protein] <=> trans-Dodec-2-enoyl-[acp]. (3R)-3-Hydroxydodecanoyl-[acyl-carrier protein] <=> trans-Dodec-2-enoyl-[acp] + H2O (R04965, EC 4.2.1.59). Catalysed by 3-hydroxyacyl-[acyl-carrier-protein] dehydratase: fabZ.
(20) trans-Dodec-2-enoyl-[acp] <=> Dodecanoyl-[acyl-carrier protein]. Dodecanoyl-[acyl-carrier protein] + NAD+ <=> trans-Dodec-2-enoyl-[acp] + NADH + H+ (R04724, EC 1.3.1.9). Catalysed by enoyl-[acyl-carrier protein] reductase I: fabI. Alternatively: Dodecanoyl-[acyl-carrier protein] + NADP+ <=> trans-Dodec-2-enoyl-[acp] + NADPH + H+ (R04725, EC 1.3.1.10). Catalysed by enoyl-[acyl-carrier protein] reductase I: fabI.
(21) Dodecanoyl-[acyl-carrier protein] + Malonyl-[acyl-carrier protein] <=> 3-Oxotetradecanoyl-[acp]. Dodecanoyl-[acyl-carrier protein] + Malonyl-[acyl-carrier protein] <=> 3-Oxotetradecanoyl-[acp] + CO2 + Acyl-carrier protein (R04726, EC 2.3.1.179). Catalysed by 3-oxoacyl-[acyl-carrier-protein] synthase II: HFV01_17750, fabF.
(22) 3-Oxotetradecanoyl-[acp] <=> (3R)-3-Hydroxytetradecanoyl-[acyl-carrier protein]. (3R)-3-Hydroxytetradecanoyl-[acyl-carrier protein] + NADP+ <=> 3-Oxotetradecanoyl-[acp] + NADPH + H+ (R04566, EC 1.1.1.100). Catalysed by 3-oxoacyl-[acyl-carrier protein] reductase: fabG.
(23) (3R)-3-Hydroxytetradecanoyl-[acyl-carrier protein] <=> trans-Tetradec-2-enoyl-[acp]. (3R)-3-Hydroxytetradecanoyl-[acyl-carrier protein] <=> trans-Tetradec-2-enoyl-[acp] + H2O (R04568, EC 4.2.1.59). Catalysed by 3-hydroxyacyl-[acyl-carrier-protein] dehydratase: fabZ.
(24) trans-Tetradec-2-enoyl-[acp] <=> Tetradecanoyl-[acp]. Tetradecanoyl-[acp] + NAD+ <=> trans-Tetradec-2-enoyl-[acp] + NADH + H+ (R04966, EC 1.3.1.9). Catalysed by enoyl-[acyl-carrier protein] reductase I: fabI. Alternatively: Tetradecanoyl-[acp] + NADP+ <=> trans-Tetradec-2-enoyl-[acp] + NADPH + H+ (R04967, EC 1.3.1.10). Catalysed by enoyl-[acyl-carrier protein] reductase I: fabI.
(25) Tetradecanoyl-[acp] + Malonyl-[acyl-carrier protein] <=> 3-Oxohexadecanoyl-[acp]. Tetradecanoyl-[acp] + Malonyl-[acyl-carrier protein] <=> 3-Oxohexadecanoyl-[acp] + CO2 + Acyl-carrier protein (R04968, EC 2.3.1.179). Catalysed by 3-oxoacyl-[acyl-carrier-protein] synthase II: HFV01_17750, fabF.
(26) 3-Oxohexadecanoyl-[acp] <=> (3R)-3-Hydroxypalmitoyl-[acyl-carrier protein]. (3R)-3-Hydroxypalmitoyl-[acyl-carrier protein] + NADP+ <=> 3-Oxohexadecanoyl-[acp] + NADPH + H+ (R04543, EC 1.1.1.100). Catalysed by 3-oxoacyl-[acyl-carrier protein] reductase: fabG.
(27) (3R)-3-Hydroxypalmitoyl-[acyl-carrier protein] <=> trans-Hexadec-2-enoyl-[acp]. (3R)-3-Hydroxypalmitoyl-[acyl-carrier protein] <=> trans-Hexadec-2-enoyl-[acp] + H2O (R04544, EC 4.2.1.59). Catalysed by 3-hydroxyacyl-[acyl-carrier-protein] dehydratase: fabZ.
(28) trans-Hexadec-2-enoyl-[acp] <=> Hexadecanoyl-[acp]. Hexadecanoyl-[acp] + NAD+ <=> trans-Hexadec-2-enoyl-[acp] + NADH + H+ (R04969, EC 1.3.1.9). Catalysed by enoyl-[acyl-carrier protein] reductase I: fabI. Alternatively: Hexadecanoyl-[acp] + NADP+ <=> trans-Hexadec-2-enoyl-[acp] + NADPH + H+ (R04970, EC 1.3.1.10). Catalysed by enoyl-[acyl-carrier protein] reductase I: fabI.

[Reaction sequence 2]
(1) CO2 + D-Ribulose 1,5-bisphosphate <=> 3-Phospho-D-glycerate. D-Ribulose 1,5-bisphosphate + CO2 + H2O <=> 2 3-Phospho-D-glycerate (R00024, EC 4.1.1.39). Catalysed by ribulose-bisphosphate carboxylase large chain: HFV01_03185; ribulose-bisphosphate carboxylase small chain: HFV01_03195.
(2) 3-Phospho-D-glycerate <=> 3-Phospho-D-glyceroyl phosphate. ATP + 3-Phospho-D-glycerate <=> ADP + 3-Phospho-D-glyceroyl phosphate (R01512, EC 2.7.2.3). Catalysed by phosphoglycerate kinase: HFV01_16775.
(3) 3-Phospho-D-glyceroyl phosphate <=> D-Glyceraldehyde 3-phosphate. D-Glyceraldehyde 3-phosphate + Orthophosphate + NAD+ <=> 3-Phospho-D-glyceroyl phosphate + NADH + H+ (R01061, EC 1.2.1.12, 1.2.1.59). Catalysed by glyceraldehyde 3-phosphate dehydrogenase (phosphorylating): gap (HFV01_20450); glyceraldehyde-3-phosphate dehydrogenase (NAD(P)+) (phosphorylating): HFV01_12805. Alternatively: D-Glyceraldehyde 3-phosphate + Orthophosphate + NADP+ <=> 3-Phospho-D-glyceroyl phosphate + NADPH + H+ (R01063, EC 1.2.1.59). Catalysed by glyceraldehyde-3-phosphate dehydrogenase (NAD(P)+) (phosphorylating): HFV01_12805.
(4) D-Glyceraldehyde 3-phosphate <=> Glycerone phosphate (R01015, EC 5.3.1.1). Catalysed by triosephosphate isomerase (TIM): HFV01_10045.
(5) D-Glyceraldehyde 3-phosphate + Glycerone phosphate <=> D-Fructose 1,6-bisphosphate. D-Fructose 1,6-bisphosphate <=> Glycerone phosphate + D-Glyceraldehyde 3-phosphate (R01068, EC 4.1.2.13). Catalysed by fructose-bisphosphate aldolase, class II: fba (HFV01_05245), HFV01_13360.
(6) D-Fructose 1,6-bisphosphate <=> D-Fructose 6-phosphate. D-Fructose 1,6-bisphosphate + H2O <=> D-Fructose 6-phosphate + Orthophosphate (R00762, EC 3.1.3.11). Catalysed by fructose-1,6-bisphosphatase I: fbp (HFV01_28370); fructose-1,6-bisphosphatase II / sedoheptulose-1,7-bisphosphatase: glpX (HFV01_23720).
(7) D-Fructose 6-phosphate + D-Glyceraldehyde 3-phosphate <=> D-Erythrose 4-phosphate + D-Xylulose 5-phosphate (R01067, EC 2.2.1.1). Catalysed by transketolase: tkt (HFV01_22705).
(8) D-Erythrose 4-phosphate + Glycerone phosphate <=> Sedoheptulose 1,7-bisphosphate. Sedoheptulose 1,7-bisphosphate <=> Glycerone phosphate + D-Erythrose 4-phosphate (R01829, EC 4.1.2.13). Catalysed by fructose-bisphosphate aldolase, class II: fba, HFV01_13360.
(9) From the product of step 7: D-Erythrose 4-phosphate + D-Fructose 6-phosphate <=> Sedoheptulose 7-phosphate + D-Glyceraldehyde 3-phosphate. Sedoheptulose 7-phosphate + D-Glyceraldehyde 3-phosphate <=> D-Erythrose 4-phosphate + D-Fructose 6-phosphate (R08575, EC 2.2.1.2). Catalysed by transaldolase: HFV01_20465.
(10) From the product of step 8: Sedoheptulose 1,7-bisphosphate <=> Sedoheptulose 7-phosphate. Sedoheptulose 1,7-bisphosphate + H2O <=> Sedoheptulose 7-phosphate + Orthophosphate (R01845, EC 3.1.3.11, 3.1.3.37). Catalysed by fructose-1,6-bisphosphatase II / sedoheptulose-1,7-bisphosphatase: glpX.
(11) Sedoheptulose 7-phosphate + D-Glyceraldehyde 3-phosphate <=> D-Ribose 5-phosphate + D-Xylulose 5-phosphate (R01641, EC 2.2.1.1). Catalysed by transketolase: tkt.
(12) D-Ribose 5-phosphate <=> D-Ribulose 5-phosphate (R01056, EC 5.3.1.6). Catalysed by ribose 5-phosphate isomerase A: rpiA (HFV01_23965).
(13) From the product of step 11: D-Xylulose 5-phosphate <=> D-Ribulose 5-phosphate. D-Ribulose 5-phosphate <=> D-Xylulose 5-phosphate (R01529, EC 5.1.3.1). Catalysed by ribulose-phosphate 3-epimerase: HFV01_11130.
(14) D-Ribulose 5-phosphate <=> D-Ribulose 1,5-bisphosphate. ATP + D-Ribulose 5-phosphate <=> ADP + D-Ribulose 1,5-bisphosphate (R01523, EC 2.7.1.19). Catalysed by phosphoribulokinase: HFV01_10490.

[Reaction sequence 3]
(1) Phytyl diphosphate + Homogentisate <=> 2-Methyl-6-phytylquinol. Phytyl diphosphate + Homogentisate <=> 2-Methyl-6-phytylquinol + Diphosphate + CO2 (R07500, EC 2.5.1.115). Catalysed by homogentisate phytyltransferase / homogentisate geranylgeranyltransferase: HFV01_23285.
(2) 2-Methyl-6-phytylquinol <=> 2,3-Dimethyl-5-phytylquinol. 2-Methyl-6-phytylquinol + S-Adenosyl-L-methionine <=> 2,3-Dimethyl-5-phytylquinol + S-Adenosyl-L-homocysteine (R07501, EC 2.1.1.295). Catalysed by MPBQ/MSBQ methyltransferase: HFV01_00315.
(3) 2,3-Dimethyl-5-phytylquinol <=> gamma-Tocopherol (R07502, EC 5.5.1.24). Catalysed by tocopherol cyclase: HFV01_20990.
(4) gamma-Tocopherol <=> alpha-Tocopherol. S-Adenosyl-L-methionine + gamma-Tocopherol <=> S-Adenosyl-L-homocysteine + alpha-Tocopherol (R07236, EC 2.1.1.95). Catalysed by tocopherol O-methyltransferase: HFV01_13475.
(5) From the product of step 1: 2-Methyl-6-phytylquinol <=> delta-Tocopherol (R07503, EC 5.5.1.24). Catalysed by tocopherol cyclase: HFV01_20990.
(6) delta-Tocopherol <=> beta-Tocopherol. delta-Tocopherol + S-Adenosyl-L-methionine <=> beta-Tocopherol + S-Adenosyl-L-homocysteine (R07504, EC 2.1.1.95). Catalysed by tocopherol O-methyltransferase: HFV01_13475.
(7) From the substrate of step 1: Geranylgeranyl diphosphate + Homogentisate <=> 6-Geranylgeranyl-2-methylbenzene-1,4-diol. Geranylgeranyl diphosphate + Homogentisate <=> Diphosphate + 6-Geranylgeranyl-2-methylbenzene-1,4-diol + CO2 (R10708, EC 2.5.1.116). Catalysed by homogentisate phytyltransferase / homogentisate geranylgeranyltransferase: HFV01_23285.
(8) 6-Geranylgeranyl-2-methylbenzene-1,4-diol <=> 6-Geranylgeranyl-2,3-dimethylbenzene-1,4-diol. S-Adenosyl-L-methionine + 6-Geranylgeranyl-2-methylbenzene-1,4-diol <=> S-Adenosyl-L-homocysteine + 6-Geranylgeranyl-2,3-dimethylbenzene-1,4-diol (R10710, EC 2.1.1.295). Catalysed by MPBQ/MSBQ methyltransferase: HFV01_00315.
(9) 6-Geranylgeranyl-2,3-dimethylbenzene-1,4-diol <=> gamma-Tocotrienol. gamma-Tocotrienol <=> 6-Geranylgeranyl-2,3-dimethylbenzene-1,4-diol (R10624, EC 5.5.1.24). Catalysed by tocopherol cyclase: HFV01_20990.
(10) gamma-Tocotrienol <=> alpha-Tocotrienol. S-Adenosyl-L-methionine + gamma-Tocotrienol <=> S-Adenosyl-L-homocysteine + alpha-Tocotrienol (R10491, EC 2.1.1.95). Catalysed by tocopherol O-methyltransferase: HFV01_13475.
(11) From the product of step 7: 6-Geranylgeranyl-2-methylbenzene-1,4-diol <=> delta-Tocotrienol. delta-Tocotrienol <=> 6-Geranylgeranyl-2-methylbenzene-1,4-diol (R10623, EC 5.5.1.24). Catalysed by tocopherol cyclase: HFV01_20990.
(12) delta-Tocotrienol <=> beta-Tocotrienol. S-Adenosyl-L-methionine + delta-Tocotrienol <=> S-Adenosyl-L-homocysteine + beta-Tocotrienol (R10492, EC 2.1.1.95). Catalysed by tocopherol O-methyltransferase: HFV01_13475.

[Reaction sequence 4]
(1) beta-D-Glucose 6-phosphate <=> D-Glucono-1,5-lactone 6-phosphate. beta-D-Glucose 6-phosphate + NADP+ <=> D-Glucono-1,5-lactone 6-phosphate + NADPH + H+ (R02736, EC 1.1.1.363, 1.1.1.49). Catalysed by glucose-6-phosphate 1-dehydrogenase: HFV01_28365. Alternatively: beta-D-Glucose 6-phosphate + NAD+ <=> D-Glucono-1,5-lactone 6-phosphate + NADH + H+ (R10907, EC 1.1.1.363). Catalysed by glucose-6-phosphate 1-dehydrogenase: HFV01_28365.
(2) D-Glucono-1,5-lactone 6-phosphate <=> 6-Phospho-D-gluconate. D-Glucono-1,5-lactone 6-phosphate + H2O <=> 6-Phospho-D-gluconate (R02035, EC 3.1.1.31). Catalysed by 6-phosphogluconolactonase: pgl (HFV01_04070).
(3) 6-Phospho-D-gluconate <=> D-Ribulose 5-phosphate. 6-Phospho-D-gluconate + NADP+ <=> D-Ribulose 5-phosphate + CO2 + NADPH + H+ (R01528, EC 1.1.1.44). Catalysed by 6-phosphogluconate dehydrogenase: gnd (HFV01_16525). Alternatively: 6-Phospho-D-gluconate + NAD+ <=> D-Ribulose 5-phosphate + CO2 + NADH + H+ (R10221, EC 1.1.1.343). Catalysed by 6-phosphogluconate dehydrogenase: gnd.
(4) D-Ribulose 5-phosphate <=> D-Xylulose 5-phosphate. Reaction R01529 (HFV01_11130), as in step 13 of reaction sequence 2.
(5) From the product of step 3: D-Ribulose 5-phosphate <=> D-Ribose 5-phosphate. Reaction R01056 (rpiA), as in step 12 of reaction sequence 2.
(6) D-Ribose 5-phosphate + D-Xylulose 5-phosphate <=> Sedoheptulose 7-phosphate + D-Glyceraldehyde 3-phosphate. Reaction R01641 (tkt), as in step 11 of reaction sequence 2.
(7) Sedoheptulose 7-phosphate + D-Glyceraldehyde 3-phosphate <=> D-Erythrose 4-phosphate + D-Fructose 6-phosphate. Reaction R08575 (HFV01_20465), as in step 9 of reaction sequence 2.
(8) D-Erythrose 4-phosphate + D-Xylulose 5-phosphate <=> D-Fructose 6-phosphate + D-Glyceraldehyde 3-phosphate. Reaction R01067 (tkt), as in step 7 of reaction sequence 2.
(9) D-Fructose 6-phosphate <=> alpha-D-Glucose 6-phosphate. alpha-D-Glucose 6-phosphate <=> D-Fructose 6-phosphate (R13199, EC 5.3.1.9). Catalysed by glucose-6-phosphate isomerase: HFV01_25125.
(10) alpha-D-Glucose 6-phosphate <=> beta-D-Glucose 6-phosphate (R02739, EC 5.3.1.9). Catalysed by glucose-6-phosphate isomerase: HFV01_25125.

[Reaction sequence 5]
(1) Geranylgeranyl diphosphate <=> Prephytoene diphosphate. 2 Geranylgeranyl diphosphate <=> Diphosphate + Prephytoene diphosphate (R02065, EC 2.5.1.32). Catalysed by 15-cis-phytoene synthase: HFV01_12445.
(2) Prephytoene diphosphate <=> 15-cis-Phytoene. Prephytoene diphosphate <=> Diphosphate + 15-cis-Phytoene (R04218, EC 2.5.1.32). Catalysed by 15-cis-phytoene synthase: HFV01_12445.
(3) 15-cis-Phytoene <=> 15,9'-dicis-Phytofluene. 15-cis-Phytoene + Plastoquinone <=> 15,9'-dicis-Phytofluene + Plastoquinol (R09653, EC 1.3.5.5). Catalysed by 15-cis-phytoene desaturase: pds (HFV01_12450).
(4) 15,9'-dicis-Phytofluene <=> 9,15,9'-tricis-zeta-Carotene. 15,9'-dicis-Phytofluene + Plastoquinone <=> 9,15,9'-tricis-zeta-Carotene + Plastoquinol (R09654, EC 1.3.5.5). Catalysed by 15-cis-phytoene desaturase: pds.
(5) 9,15,9'-tricis-zeta-Carotene <=> 9,9'-dicis-zeta-Carotene (R09655, EC 5.2.1.12). Catalysed by zeta-carotene isomerase: HFV01_22730.
(6) 9,9'-dicis-zeta-Carotene <=> 7,9,9'-tricis-Neurosporene. 9,9'-dicis-zeta-Carotene + Quinone <=> 7,9,9'-tricis-Neurosporene + Hydroquinone (R09656, EC 1.3.5.6). Catalysed by zeta-carotene desaturase: zds (HFV01_07070).
(7) 7,9,9'-tricis-Neurosporene <=> 7,9,7',9'-tetracis-Lycopene. 7,9,9'-tricis-Neurosporene + Quinone <=> 7,9,7',9'-tetracis-Lycopene + Hydroquinone (R09658, EC 1.3.5.6). Catalysed by zeta-carotene desaturase: zds.
(8) 7,9,7',9'-tetracis-Lycopene <=> Lycopene (R07512, EC 5.2.1.13). Catalysed by prolycopene isomerase: crtH (HFV01_18745).
(9) From the product of step 2: 15-cis-Phytoene <=> all-trans-Phytofluene. 15-cis-Phytoene + Acceptor <=> all-trans-Phytofluene + Reduced acceptor (R09692, EC 1.3.99.28, 1.3.99.29, 1.3.99.31). Catalysed by phytoene desaturase: HFV01_05360.
(10) all-trans-Phytofluene <=> all-trans-zeta-Carotene. all-trans-Phytofluene + Acceptor <=> all-trans-zeta-Carotene + Reduced acceptor (R04787, EC 1.3.5.5, 1.3.99.28, 1.3.99.29, 1.3.99.31). Catalysed by 15-cis-phytoene desaturase: pds; phytoene desaturase: HFV01_05360.
(11) all-trans-zeta-Carotene <=> all-trans-Neurosporene. all-trans-zeta-Carotene + Reduced acceptor + Oxygen <=> all-trans-Neurosporene + 2 H2O + Acceptor (R04798, EC 1.3.5.6, 1.3.99.26, 1.3.99.28, 1.3.99.31). Catalysed by zeta-carotene desaturase: zds; phytoene desaturase: HFV01_05360.
(12) all-trans-Neurosporene <=> Lycopene. all-trans-Neurosporene + Reduced acceptor + Oxygen <=> Lycopene + Acceptor + 2 H2O (R04800, EC 1.3.5.6, 1.3.99.26, 1.3.99.31). Catalysed by zeta-carotene desaturase: zds; phytoene desaturase: HFV01_05360.

[Reaction sequence 6]
(1) Pyruvate <=> (S)-2-Acetolactate. (S)-2-Acetolactate + CO2 <=> 2 Pyruvate (R00226, EC 2.2.1.6). Catalysed by acetolactate synthase I/II/III large subunit: ilvB (HFV01_03610), HFV01_06535, ilvB (HFV01_22655); acetolactate synthase I/III small subunit: ilvN (HFV01_12630).
(2) (S)-2-Acetolactate <=> 3-Hydroxy-3-methyl-2-oxobutanoic acid (R05071, EC 1.1.1.86). Catalysed by ketol-acid reductoisomerase: ilvC (HFV01_01490).
(3) 3-Hydroxy-3-methyl-2-oxobutanoic acid => (R)-2,3-Dihydroxy-3-methylbutanoate. (R)-2,3-Dihydroxy-3-methylbutanoate + NADP+ <=> 3-Hydroxy-3-methyl-2-oxobutanoic acid + NADPH + H+ (R04440, EC 1.1.1.86). Catalysed by ketol-acid reductoisomerase: ilvC.
Alternative to steps 2-3: (S)-2-Acetolactate => (R)-2,3-Dihydroxy-3-methylbutanoate. (R)-2,3-Dihydroxy-3-methylbutanoate + NADP+ <=> (S)-2-Acetolactate + NADPH + H+ (R04439, EC 1.1.1.86). Catalysed by ketol-acid reductoisomerase: ilvC.
(4) (R)-2,3-Dihydroxy-3-methylbutanoate <=> 3-Methyl-2-oxobutanoic acid. (R)-2,3-Dihydroxy-3-methylbutanoate <=> 3-Methyl-2-oxobutanoic acid + H2O (R04441, EC 4.2.1.9). Catalysed by dihydroxy-acid dehydratase: ilvD (HFV01_24520).
(5) 3-Methyl-2-oxobutanoic acid <=> L-Valine. L-Valine + 2-Oxoglutarate <=> 3-Methyl-2-oxobutanoic acid + L-Glutamate (R01214, EC 2.6.1.42). Catalysed by branched-chain amino acid aminotransferase: HFV01_21185.
(6) New starting compound: 2-Oxobutanoate <=> (S)-2-Aceto-2-hydroxybutanoate. Pyruvate + 2-Oxobutanoate <=> (S)-2-Aceto-2-hydroxybutanoate + CO2 (R08648, EC 2.2.1.6). Catalysed by acetolactate synthase I/II/III large subunit: ilvB, HFV01_06535; acetolactate synthase I/III small subunit: ilvN.
(7) (S)-2-Aceto-2-hydroxybutanoate <=> (R)-3-Hydroxy-3-methyl-2-oxopentanoate (R05069, EC 1.1.1.86). Catalysed by ketol-acid reductoisomerase: ilvC.
(8) (R)-3-Hydroxy-3-methyl-2-oxopentanoate => (R)-2,3-Dihydroxy-3-methylpentanoate. (R)-2,3-Dihydroxy-3-methylpentanoate + NADP+ <=> (R)-3-Hydroxy-3-methyl-2-oxopentanoate + NADPH + H+ (R05068, EC 1.1.1.86). Catalysed by ketol-acid reductoisomerase: ilvC.
(9) (R)-2,3-Dihydroxy-3-methylpentanoate <=> (S)-3-Methyl-2-oxopentanoic acid. (R)-2,3-Dihydroxy-3-methylpentanoate <=> (S)-3-Methyl-2-oxopentanoic acid + H2O (R05070, EC 4.2.1.9). Catalysed by dihydroxy-acid dehydratase: ilvD.
(10) (S)-3-Methyl-2-oxopentanoic acid <=> L-Isoleucine. L-Isoleucine + 2-Oxoglutarate <=> (S)-3-Methyl-2-oxopentanoic acid + L-Glutamate (R02199, EC 2.6.1.42). Catalysed by branched-chain amino acid aminotransferase: HFV01_21185.

[Reaction sequence 7]
(1) 5-Phospho-alpha-D-ribose 1-diphosphate + L-Glutamine <=> 5-Phosphoribosylamine. 5-Phosphoribosylamine + Diphosphate + L-Glutamate <=> L-Glutamine + 5-Phospho-alpha-D-ribose 1-diphosphate + H2O (R01072, EC 2.4.2.14). Catalysed by amidophosphoribosyltransferase: HFV01_00650.
(2) 5-Phosphoribosylamine <=> 5'-Phosphoribosylglycinamide. ATP + 5-Phosphoribosylamine + Glycine <=> ADP + Orthophosphate + 5'-Phosphoribosylglycinamide (R04144, EC 6.3.4.13). Catalysed by phosphoribosylamine---glycine ligase: purD (HFV01_14205).
(3) 5'-Phosphoribosylglycinamide <=> 5'-Phosphoribosyl-N-formylglycinamide. 10-Formyltetrahydrofolate + 5'-Phosphoribosylglycinamide <=> Tetrahydrofolate + 5'-Phosphoribosyl-N-formylglycinamide (R04325, EC 2.1.2.2). Catalysed by phosphoribosylglycinamide formyltransferase 1: HFV01_27105.
(4) 5'-Phosphoribosyl-N-formylglycinamide <=> 2-(Formamido)-N1-(5'-phosphoribosyl)acetamidine. ATP + 5'-Phosphoribosyl-N-formylglycinamide + L-Glutamine + H2O <=> ADP + Orthophosphate + 2-(Formamido)-N1-(5'-phosphoribosyl)acetamidine + L-Glutamate (R04463, EC 6.3.5.3). Catalysed by phosphoribosylformylglycinamidine synthase subunit PurS: purS (HFV01_24425); phosphoribosylformylglycinamidine synthase subunit PurQ / glutaminase: purQ (HFV01_24430); phosphoribosylformylglycinamidine synthase subunit PurL: purL (HFV01_00645).
(5) 2-(Formamido)-N1-(5'-phosphoribosyl)acetamidine <=> Aminoimidazole ribotide. ATP + 2-(Formamido)-N1-(5'-phosphoribosyl)acetamidine <=> ADP + Orthophosphate + Aminoimidazole ribotide (R04208, EC 6.3.3.1). Catalysed by phosphoribosylformylglycinamidine cyclo-ligase: HFV01_10825.
(6) Aminoimidazole ribotide <=> 5-Carboxyamino-1-(5-phospho-D-ribosyl)imidazole. ATP + Aminoimidazole ribotide + HCO3- <=> ADP + Orthophosphate + 5-Carboxyamino-1-(5-phospho-D-ribosyl)imidazole (R07404, EC 6.3.4.18). Catalysed by 5-(carboxyamino)imidazole ribonucleotide synthase: HFV01_00190.
(7) 5-Carboxyamino-1-(5-phospho-D-ribosyl)imidazole <=> 1-(5-Phospho-D-ribosyl)-5-amino-4-imidazolecarboxylate (R07405, EC 5.4.99.18). Catalysed by 5-(carboxyamino)imidazole ribonucleotide mutase: purE (HFV01_20755).
(8) 1-(5-Phospho-D-ribosyl)-5-amino-4-imidazolecarboxylate <=> 1-(5'-Phosphoribosyl)-5-amino-4-(N-succinocarboxamide)-imidazole. ATP + 1-(5-Phospho-D-ribosyl)-5-amino-4-imidazolecarboxylate + L-Aspartate <=> ADP + Orthophosphate + 1-(5'-Phosphoribosyl)-5-amino-4-(N-succinocarboxamide)-imidazole (R04591, EC 6.3.2.6). Catalysed by phosphoribosylaminoimidazole-succinocarboxamide synthase: HFV01_28475.
(9) 1-(5'-Phosphoribosyl)-5-amino-4-(N-succinocarboxamide)-imidazole <=> 1-(5'-Phosphoribosyl)-5-amino-4-imidazolecarboxamide. 1-(5'-Phosphoribosyl)-5-amino-4-(N-succinocarboxamide)-imidazole <=> Fumarate + 1-(5'-Phosphoribosyl)-5-amino-4-imidazolecarboxamide (R04559, EC 4.3.2.2). Catalysed by adenylosuccinate lyase: HFV01_20390.
(10) 1-(5'-Phosphoribosyl)-5-amino-4-imidazolecarboxamide <=> 1-(5'-Phosphoribosyl)-5-formamido-4-imidazolecarboxamide. 10-Formyltetrahydrofolate + 1-(5'-Phosphoribosyl)-5-amino-4-imidazolecarboxamide <=> Tetrahydrofolate + 1-(5'-Phosphoribosyl)-5-formamido-4-imidazolecarboxamide (R04560, EC 2.1.2.3). Catalysed by phosphoribosylaminoimidazolecarboxamide formyltransferase / IMP cyclohydrolase: purH (HFV01_22695).
(11) 1-(5'-Phosphoribosyl)-5-formamido-4-imidazolecarboxamide <=> IMP. IMP + H2O <=> 1-(5'-Phosphoribosyl)-5-formamido-4-imidazolecarboxamide (R01127, EC 3.5.4.10). Catalysed by phosphoribosylaminoimidazolecarboxamide formyltransferase / IMP cyclohydrolase: purH.

[Reaction sequence 8]
(1) alpha-D-Glucose <=> alpha-D-Glucose 6-phosphate. ATP + alpha-D-Glucose <=> ADP + alpha-D-Glucose 6-phosphate (R01786, EC 2.7.1.2). Catalysed by glucokinase: HFV01_04940; glucokinase: HFV01_01210, HFV01_18895.
(2) alpha-D-Glucose 6-phosphate <=> D-Fructose 6-phosphate. Reaction R13199 (HFV01_25125), as in step 9 of reaction sequence 4.
(3) D-Fructose 6-phosphate <=> D-Fructose 1,6-bisphosphate. ATP + D-Fructose 6-phosphate <=> ADP + D-Fructose 1,6-bisphosphate (R00756, EC 2.7.1.11). Catalysed by ATP-dependent phosphofructokinase / diphosphate-dependent phosphofructokinase: HFV01_14190, HFV01_20455.
(4) D-Fructose 1,6-bisphosphate <=> Glycerone phosphate + D-Glyceraldehyde 3-phosphate. Reaction R01068 (fba, HFV01_13360), as in step 5 of reaction sequence 2.
(5) Glycerone phosphate <=> D-Glyceraldehyde 3-phosphate. Reaction R01015 (HFV01_10045), as in step 4 of reaction sequence 2.
(6) D-Glyceraldehyde 3-phosphate <=> 3-Phospho-D-glyceroyl phosphate. Reaction R01061 (gap, HFV01_12805), as in step 3 of reaction sequence 2. Alternatively: Reaction R01063 (HFV01_12805), as in step 3 of reaction sequence 2.
(7) 3-Phospho-D-glyceroyl phosphate <=> 3-Phospho-D-glycerate. Reaction R01512 (HFV01_16775), as in step 2 of reaction sequence 2.
(8) 3-Phospho-D-glycerate <=> 2-Phospho-D-glycerate. 2-Phospho-D-glycerate <=> 3-Phospho-D-glycerate (R01518, EC 5.4.2.12). Catalysed by 2,3-bisphosphoglycerate-independent phosphoglycerate mutase: HFV01_13060.
(9) 2-Phospho-D-glycerate <=> Phosphoenolpyruvate. 2-Phospho-D-glycerate <=> Phosphoenolpyruvate + H2O (R00658, EC 4.2.1.11). Catalysed by enolase 1/2/3: eno (HFV01_22110).
(10) Phosphoenolpyruvate <=> Pyruvate. ATP + Pyruvate <=> ADP + Phosphoenolpyruvate (R00200, EC 2.7.1.40). Catalysed by pyruvate kinase: pyk (HFV01_13955), pyk (HFV01_24800).

[Reaction sequence 9]
(1) L-Glutamate <=> L-Glutamyl-tRNA(Glu). tRNA(Glu) + L-Glutamate + ATP <=> L-Glutamyl-tRNA(Glu) + Diphosphate + AMP (R05578, EC 6.1.1.17). Catalysed by glutamyl-tRNA synthetase: HFV01_18180.
(2) L-Glutamyl-tRNA(Glu) <=> (S)-4-Amino-5-oxopentanoate. L-Glutamyl-tRNA(Glu) + NADPH + H+ <=> (S)-4-Amino-5-oxopentanoate + tRNA(Glu) + NADP+ (R04109, EC 1.2.1.70). Catalysed by glutamyl-tRNA reductase: HFV01_23725.
(3) (S)-4-Amino-5-oxopentanoate <=> 5-Aminolevulinate. 5-Aminolevulinate <=> (S)-4-Amino-5-oxopentanoate (R02272, EC 5.4.3.8). Catalysed by glutamate-1-semialdehyde 2,1-aminomutase: hemL (HFV01_15595).

Name of this pathway: Metabolic pathways - Limnospira fusiformis
KEGG pathway lfs01100
Class: Pathway map
